Fatty Acid Metabolism in an organism or community that the file does not name
Subsystem of lane122s000603_bin.1.o (franciscozorrilla/soil_auxo), a genome-scale metabolic model of an organism or community that the file does not name. It holds 7 reactions.
The model file names no subsystems; reactions are grouped by the subsystem or pathway that their identifiers have in BiGG, VMH, KEGG or MetaCyc, so a group may be only a fragment of its pathway.

1. Fatty acid  CoA ligase  pentanoate (FACOAL50i)
   ATP + CoA + Pentanoate => AMP + Diphosphate + Pentanoyl-CoA  (cytosol)

2. Fatty acid synthase  n C140 (FAS140), EC 2.3.1.85
   Dodecanoate (n-C12:0) + 3 H+ + Malonyl CoA + 2 NADPH => CO2 + CoA + H2O + 2 NADP+ + Tetradecanoate (n-C14:0)  (cytosol)

3. Fatty acid oxidation (tetradecanoate) (FAO1)
   ATP + 7 CoA + 6 FAD + 6 H2O + 6 NAD+ + Tetradecanoate (n-C14:0) => 7 Acetyl-CoA + AMP + 6 FADH2 + 6 H+ + 6 NADH + Diphosphate  (cytosol)

4. PLIPA1E160, EC 3.1.1.32
   H2O + Phosphatidylethanolamine (dihexadecanoyl, n-C16:0) => 2-Acyl-sn-glycero-3-phosphoethanolamine (n-C16:0) + H+ + Hexadecanoate (n-C16:0)  (cytosol)

5. Fatty acid oxidation (n-C16:0) (FAO2)
   ATP + 8 CoA + 7 FAD + 7 H2O + Hexadecanoate (n-C16:0) + 7 NAD+ => 8 Acetyl-CoA + AMP + 7 FADH2 + 7 H+ + 7 NADH + Diphosphate  (cytosol)

6. PLIPA1E180, EC 3.1.1.32
   H2O + Phosphatidylethanolamine (dioctadecanoyl, n-C18:0) => 2-Acyl-sn-glycero-3-phosphoethanolamine (n-C18:0) + H+ + Octadecanoate (n-C18:0)  (cytosol)

7. Fatty acid oxidation (octadecanoate) (FAO3)
   ATP + 9 CoA + 8 FAD + 8 H2O + 8 NAD+ + Octadecanoate (n-C18:0) => 9 Acetyl-CoA + AMP + 8 FADH2 + 8 H+ + 8 NADH + Diphosphate  (cytosol)